# Aminobenzoate degradation - Helicobacter pylori Cuz20
KEGG pathway hpu00627
Organism: Helicobacter pylori Cuz20 (Prokaryotes > Bacteria > Campylobacterota > Helicobacter)
Derived from the reference map by orthology, which does not show that the pathway is active here.
Class: Metabolism > Xenobiotics biodegradation and metabolism

[Reactions]
Phenol => 4-Hydroxybenzoate. 4-Hydroxybenzoate <=> Phenol + CO2 (R01238, EC 4.1.1.61). Catalysed by flavin prenyltransferase: HPCU_07440.
Benzamide => Benzoate. Benzamide + H2O <=> Benzoate + Ammonia (R05590, EC 3.5.1.4). Catalysed by amidase: amiE (HPCU_01805).
